YT_bin_22_pep (JianfengLiu1/Biohydrogen_GEMs_iMeta): Transport of unknown mechanism
Organism: an organism or community that the file does not name
3 reactions.
The model file names no subsystems; reactions are grouped by the subsystem or pathway that their identifiers have in BiGG, VMH, KEGG or MetaCyc, so a group may be only a fragment of its pathway.

Boundary reactions, cytosol, both ways: 4-Aminobenzoate.

Boundary reactions, cytosol, leaves the system: Isobutyric acid.

Boundary reactions, extracellular space, both ways: Thiamin.